Path2Models BMID000000141423: Folate biosynthesis
Organism: Vibrio cholerae IEC224
26 reactions and 17 genes.
The model assigns no subsystems; reactions are grouped by the KEGG pathway of their KEGG reaction, so a group may be only a fragment of its pathway. Arrows are two-way because the pipeline did not curate directions.

1. dihydrofolate:NAD+ oxidoreductase, EC 1.5.1.3
   H(+) + NADH(2-) + folate <=> dihydrofolate(2-) + NAD(+)  (intracellular)
   Genes: O3Y_02040
   KEGG R02235

2. 5,6,7,8-tetrahydrofolate:NAD+ oxidoreductase, EC 1.5.1.3
   H(+) + NADH(2-) + dihydrofolate(2-) <=> (6S)-5,6,7,8-tetrahydrofolate + NAD(+)  (intracellular)
   Genes: O3Y_02040
   KEGG R00936

3. 5,6,7,8-tetrahydrofolate:NAD+ oxidoreductase, EC 1.5.1.3
   2 H(+) + 2 NADH(2-) + folate <=> (6S)-5,6,7,8-tetrahydrofolate + 2 NAD(+)  (intracellular)
   Genes: O3Y_02040
   KEGG R00937

4. 5,6,7,8-tetrahydrofolate:NADP+ oxidoreductase, EC 1.5.1.3
   H(+) + dihydrofolate(2-) + NADPH <=> NADP(+) + (6S)-5,6,7,8-tetrahydrofolate  (intracellular)
   Genes: O3Y_02040
   KEGG R00939

5. dihydrofolate:NADP+ oxidoreductase, EC 1.5.1.3
   H(+) + NADPH + folate <=> dihydrofolate(2-) + NADP(+)  (intracellular)
   Genes: O3Y_02040
   KEGG R02236

6. 7,8-dihydropteroate:L-glutamate ligase (ADP-forming), EC 6.3.2.12, 6.3.2.17
   H(+) + dihydrofolate(2-) + ADP + phosphate <=> ATP + L-glutamate + 7,8-dihydropteroate  (intracellular)
   Genes: O3Y_04645
   KEGG R02237

7. 2-amino-4-hydroxy-6-hydroxymethyl-7,8-dihydropteridine-diphosphate:4-aminobenzoate 2-amino-4-hydroxydihydropteridine-6-methenyltransferase, EC 2.5.1.15
   2-Amino-4-hydroxy-6-hydroxymethyl-7,8-dihydropteridine diphosphate + 4-aminobenzoate <=> diphosphate(3-) + 7,8-dihydropteroate  (intracellular)
   Genes: O3Y_02975
   KEGG R03067

8. 2-amino-4-hydroxy-6-hydroxymethyl-7,8-dihydropteridine:4-aminobenzoate 2-amino-4-hydroxydihydropteridine-6-methenyltransferase, EC 2.5.1.15
   H2O + 7,8-dihydropteroate <=> 4-aminobenzoate + 2-amino-6-(hydroxymethyl)-7,8-dihydropteridin-4-ol  (intracellular)
   Genes: O3Y_02975
   KEGG R03066

9. ATP:2-amino-4-hydroxy-6-hydroxymethyl-7,8-dihydropteridine 6'-pyrophosphotransferase, EC 2.7.6.3
   H(+) + 2-Amino-4-hydroxy-6-hydroxymethyl-7,8-dihydropteridine diphosphate + AMP <=> ATP + 2-amino-6-(hydroxymethyl)-7,8-dihydropteridin-4-ol  (intracellular)
   Genes: O3Y_02480 or O3Y_02765
   KEGG R03503

10. 2-amino-4-hydroxy-6-(D-erythro-1,2,3-trihydroxypropyl)-7,8-dihydropteridine glycolaldehyde-lyase, EC 4.1.2.25
   7,8-dihydroneopterin <=> glycolaldehyde + 2-amino-6-(hydroxymethyl)-7,8-dihydropteridin-4-ol  (intracellular)
   Genes: O3Y_02475
   KEGG R03504

11. 4-amino-4-deoxychorismate pyruvate-lyase, EC 4.1.3.38
   H(+) + pyruvate + 4-aminobenzoate <=> 4-amino-4-deoxychorismate(1-)  (intracellular)
   Genes: O3Y_09750
   KEGG R05553

12. chorismate:L-glutamine aminotransferase, EC 2.6.1.85
   chorismate(2-) + L-glutamine zwitterion <=> 4-amino-4-deoxychorismate(1-) + L-glutamate  (intracellular)
   Genes: O3Y_06065
   KEGG R01716

13. Tetrahydrofolyl-[Glu](n):L-glutamate gamma-ligase (ADP-forming), EC 6.3.2.17
   Tetrahydrofolyl-[Glu](n) + ATP + L-glutamate <=> Tetrahydrofolyl-[Glu](n) + ADP + phosphate  (intracellular)
   Genes: O3Y_04645
   KEGG R04241

14. Tetrahydrofolate:L-glutamate gamma-ligase (ADP-forming), EC 6.3.2.17
   ATP + (6S)-5,6,7,8-tetrahydrofolate + L-glutamate <=> a tetrahydrofolate-glutamate + ADP + phosphate  (intracellular)
   Genes: O3Y_04645
   KEGG R00942

15. GTP 8,9-lyase (cyclic pyranopterin monophosphate-forming), EC 4.1.99.18
   H2O + GTP <=> diphosphate(3-) + cyclic pyranopterin monophosphate hydrate  (intracellular)
   Genes: O3Y_04750 or O3Y_04760
   KEGG R09394

16. R09395
   cyclic pyranopterin monophosphate hydrate + 2 a sulfur acceptor <=> Molybdopterin  (intracellular)
   Genes: O3Y_04765 or O3Y_04770
   KEGG R09395

17. 5,6,7,8-tetrahydrofolate:NADP+ oxidoreductase, EC 1.5.1.3
   2 H(+) + 2 NADPH + folate <=> 2 NADP(+) + (6S)-5,6,7,8-tetrahydrofolate  (intracellular)
   Genes: O3Y_02040
   KEGG R00940

18. 7-aminomethyl-7-carbaguanine:NADP+ oxidoreductase, EC 1.7.1.13
   3 H(+) + 7-cyano-7-deazaguanine + 2 NADPH <=> 7-ammoniomethyl-7-deazaguanine + 2 NADP(+)  (intracellular)
   Genes: O3Y_04190
   KEGG R07605

19. GTP 8,9-hydrolase, EC 3.5.4.16
   H(+) + H2O + GTP <=> Formamidopyrimidine nucleoside triphosphate  (intracellular)
   Genes: O3Y_16418
   KEGG R00428

20. formamidopyrimidine nucleoside triphosphate amidohydrolase, EC 3.5.4.16
   H2O + Formamidopyrimidine nucleoside triphosphate <=> 2 H(+) + formate + triaminopyrimidine triphosphate  (intracellular)
   Genes: O3Y_16418
   KEGG R05046

21. 2,5-Diaminopyrimidine nucleoside triphosphate mutase, EC 3.5.4.16
   H(+) + triaminopyrimidine triphosphate <=> 2,5-Diamino-6-(5'-triphosphoryl-3',4'-trihydroxy-2'-oxopentyl)- amino-4-oxopyrimidine  (intracellular)
   Genes: O3Y_16418
   KEGG R05048

22. 2-Amino-4-hydroxy-6-(erythro-1,2,3-trihydroxypropyl) dihydropteridine triphosphate hydrolase, EC 3.5.4.16
   H(+) + H2O + 7,8-dihydroneopterin 3'-triphosphate(4-) <=> 2,5-Diamino-6-(5'-triphosphoryl-3',4'-trihydroxy-2'-oxopentyl)- amino-4-oxopyrimidine  (intracellular)
   Genes: O3Y_16418
   KEGG R04639

23. 7-carboxy-7-carbaguanine:ammonia ligase (ADP-forming), EC 6.3.4.20
   H(+) + H2O + 7-cyano-7-deazaguanine + ADP + phosphate <=> NH4(+) + ATP + 7-carboxy-7-deazaguanine  (intracellular)
   Genes: O3Y_06350
   KEGG R09978

24. 6-carboxy-5,6,7,8-tetrahydropterin ammonia-lyase, EC 4.3.99.3
   H(+) + 6-carboxy-5,6,7,8-tetrahydropterin <=> NH4(+) + 7-carboxy-7-deazaguanine  (intracellular)
   Genes: O3Y_06345
   KEGG R10002

25. 2-amino-4-hydroxy-6-(erythro-1,2,3-trihydroxypropyl) dihydropteridine triphosphate lyase, EC 4.2.3.12
   H(+) + triphosphate(4-) + 6-pyruvoyl-5,6,7,8-tetrahydropterin <=> H(+) + 7,8-dihydroneopterin 3'-triphosphate(4-)  (intracellular)
   Genes: O3Y_06045
   KEGG R04286

26. 7,8-dihydroneopterin 3'-triphosphate acetaldehyde-lyase (6-carboxy-5,6,7,8-tetrahydropterin and triphosphate-forming), EC 4.1.2.50
   H(+) + H2O + 7,8-dihydroneopterin 3'-triphosphate(4-) <=> 2 H(+) + 6-carboxy-5,6,7,8-tetrahydropterin + triphosphate(4-) + acetaldehyde  (intracellular)
   Genes: O3Y_06045
   KEGG R09959